Galactose metabolism in Porphyromonas gingivalis ATCC 33277
Subsystem of 431947.7 (emmamglass/ProbioticsAndWomensHealth), a genome-scale metabolic model of Porphyromonas gingivalis ATCC 33277. It holds 12 reactions and 9 genes.
The model file names no subsystems; reactions are grouped by the subsystem or pathway that their identifiers have in BiGG, VMH, KEGG or MetaCyc, so a group may be only a fragment of its pathway.
Identifiers like thb:N186_08950 are KEGG genes, often of other species, which seem to stand in for this genome's matching genes.

1. 4-epimerase, EC 5.1.3.2
   UDP-glucose ⇌ UDP-galactose  (cytosol)
   Genes: thb:N186_08950 or pgn:PGN_1614 or pgn:PGN_1886

2. Manninotriose Galactohydrolase, EC 3.2.1.22
   Manninotriose + H2O ⇌ Galactose + Melibiose  (cytosol)
   Genes: pgn:PGN_2032

3. ATP:D-galactose 1-phosphotransferase, EC 2.7.1.6
   Galactose + ATP ⇌ D-Galactose 1-phosphate + ADP + H+  (cytosol)
   Genes: pgn:PGN_0484

4. Galactosylglycerol Galactohydrolase, EC 3.2.1.22
   Galactosylglycerol + H2O ⇌ Glycerol + Galactose  (cytosol)
   Genes: pgn:PGN_2032

5. Melibiitol Galactohydrolase, EC 3.2.1.22
   Melibiitol + H2O ⇌ Sorbitol + Galactose  (cytosol)
   Genes: pgn:PGN_2032

6. Epimelibiose Galactohydrolase, EC 3.2.1.22
   Epimelibiose + H2O ⇌ D-Mannose + Galactose  (cytosol)
   Genes: pgn:PGN_2032

7. 3-O-Alpha-D-Galactosyl-1D-Myo-Inositol Galactohydrolase, EC 3.2.1.22
   Galactinol + H2O ⇌ Galactose + L-Inositol  (cytosol)
   Genes: pgn:PGN_2032

8. Melibiose Galactohydrolase, EC 3.2.1.22
   Melibiose + H2O ⇌ alpha-D-Galactose + ALPHA-D-GLUCOSE  (cytosol)
   Genes: pgn:PGN_2032

9. R06070, EC 3.2.1.-, 3.2.1.22
   Melitose + H2O ⇌ Sucrose + alpha-D-Galactose  (cytosol)
   Genes: pgn:PGN_2032

10. Sucrose Alpha-Glucohydrolase, EC 3.2.1.10, 3.2.1.20, 3.2.1.26
   H2O + Sucrose ⇌ D-Fructose + ALPHA-D-GLUCOSE  (cytosol)
   Genes: bvs:BARVI_12955

11. Lactose galactohydrolase, EC 3.2.1.108
   beta-Lactose + H2O ⇌ beta D-Galactose + ALPHA-D-GLUCOSE  (cytosol)
   Genes: alus:STSP2_02529 or pgn:PGN_0701 or pgn:PGN_1045

12. R03634, EC 3.2.1.22
   Stachyose + H2O ⇌ Melitose + alpha-D-Galactose  (cytosol)
   Genes: pgn:PGN_2032